C_difficile_630 (cumbof/muODE): L-glutamate degradation XI (reductive Stickland reaction)
Organism: an organism or community that the file does not name
15 reactions and 14 genes.

reaction | equation | compartment | EC | gene rule | PMID
rxn00182_c0: L-Glutamate:NAD+ oxidoreductase (deaminating) | H2O + NAD + L-Glutamate <-> H+ + NH3 + NADH + 2-Oxoglutarate | cytosol | 1.4.1.2 | NC_009089_1_192 | -
rxn10432_c0: (S)-alpha-hydroxyglutarate dehydrogenase | NAD + (S)-2-Hydroxyglutarate <-> H+ + NADH + 2-Oxoglutarate | cytosol | 1.1.1.399 | NC_009089_1_407 | -
rxn11732_c0: rxn11732 | NAD + 2-Hydroxyglutarate <-> H+ + NADH + 2-Oxoglutarate | cytosol | 1.1.1.399 | NC_009089_1_407 | -
rxn15726_c0: KETOGLUTREDUCT-RXN | NAD + (R)-2-Hydroxyglutarate <-> H+ + NADH + 2-Oxoglutarate | cytosol | 1.1.1.399 | NC_009089_1_407 | -
rxn01056_c0: lactoyl-CoA:propanoate CoA-transferase | Propionate + Lactoyl-CoA <-> H+ + L-Lactate + Propionyl-CoA | cytosol | 2.8.3.1, 2.8.3.8 | NC_009089_1_2770 and NC_009089_1_2771 | -
rxn00677_c0: Acetyl-CoA:propanoate CoA-transferase | Acetyl-CoA + Propionate <-> Acetate + Propionyl-CoA | cytosol | 2.8.3.1, 2.8.3.8 | NC_009089_1_2770 and NC_009089_1_2771 | -
rxn00875_c0: Butanoyl-CoA:acetate CoA-transferase | Acetate + Butyryl-CoA <-> Acetyl-CoA + Butyrate | cytosol | 2.8.3.1, 2.8.3.8 | NC_009089_1_2770 and NC_009089_1_2771 | -
rxn00990_c0: Acetoacetyl-CoA:acetate CoA-transferase | Acetate + Acetoacetyl-CoA <-> Acetyl-CoA + Acetoacetate | cytosol | 2.8.3.1, 2.8.3.8 | NC_009089_1_2770 and NC_009089_1_2771 | -
rxn03798_c0: rxn03798 | Acetate + Lactoyl-CoA <-> H+ + L-Lactate + Acetyl-CoA | cytosol | 2.8.3.1, 2.8.3.8 | NC_009089_1_2770 and NC_009089_1_2771 | -
rxn07623_c0: 3-hydroxy-5-oxohexanoyl-CoA:acetate CoA-transferase | H+ + Acetyl-CoA + 3-Hydroxy-5-oxohexanoate <-> Acetate + 3-Hydroxy-5-oxohexanoyl-CoA | cytosol | 2.8.3.1, 2.8.3.8 | NC_009089_1_2770 and NC_009089_1_2771 | -
rxn05833_c0: Acyl-CoA:acetate CoA-transferase | Acetate + Acyl-CoA -> H+ + Acetyl-CoA + Alkanate | cytosol | 2.8.3.1, 2.8.3.8 | NC_009089_1_2770 and NC_009089_1_2771 | -
rxn08733_c0: Acetyl-CoA:hexanoate-CoA transferase | Acetyl-CoA + Hexanoate <-> Acetate + Hexanoyl-CoA | cytosol | 2.8.3.1, 2.8.3.8 | NC_009089_1_2770 and NC_009089_1_2771 | -
rxn02169_c0: Glutaconyl-1-CoA carboxy-lyase | Glutaconyl-1-CoA -> CO2 + Crotonyl-CoA | cytosol | 1.3.8.6 | NC_009089_1_1080 or NC_009089_1_412 or NC_009089_1_819 | -
rxn90001_c0: Butyryl-CoA dehydrogenase (Etf complex) | 2 NADH + Crotonyl-CoA + 2 Oxidizedferredoxin -> 2 NAD + Butyryl-CoA + 2 Reducedferredoxin | cytosol | 1.3.1.109 | NC_009089_1_1081 or NC_009089_1_1082 or NC_009089_1_1203 or NC_009089_1_413 or NC_009089_1_414 or NC_009089_1_820 or NC_009089_1_821 | -
rxn13823_c0: phenazine-1-carboxylic acid synthesis, step 2 | H2O + 2-amino-2-deoxyisochorismic acid -> H+ + Pyruvate + trans-2,3-dihydro-3-hydroxyanthranilic acid | cytosol | 1.1.1.399 | NC_009089_1_407 | -